# Viral life cycle - HIV-1 - Granulicella sp. 5B5
KEGG pathway grb03250
Organism: Granulicella sp. 5B5 (Prokaryotes > Bacteria > Acidobacteriota > Granulicella)
Derived from the reference map by orthology, which does not show that the pathway is active here.
Only part of this genome's gene assignments is listed here.
Class: Genetic Information Processing > Information processing in viruses

## Genes
* GOB94_02840: peptidylprolyl isomerase [K03767; EC 5.2.1.8]
* GOB94_02845: peptidylprolyl isomerase [K03767; EC 5.2.1.8]
